# Aminoacyl-tRNA biosynthesis - Burkholderia sp. MS455
KEGG pathway buv00970
Organism: Burkholderia sp. MS455 (Prokaryotes > Bacteria > Betaproteobacteria > Burkholderia)
Projected from a reference pathway through KEGG orthologs, so not all of it need apply to this organism.
Only part of this genome's gene assignments is listed here.
Class: Genetic Information Processing > Translation

Reactions:
  L-Asparaginyl-tRNA(Asn) => L-Aspartyl-tRNA(Asn). L-Asparaginyl-tRNA(Asn) + L-Glutamate + Orthophosphate + ADP <=> L-Aspartyl-tRNA(Asn) + L-Glutamine + ATP + H2O (R04212, EC 6.3.5.6). Catalysed by aspartyl-tRNA(Asn)/glutamyl-tRNA(Gln) amidotransferase subunit B: gatB (FPJ27_36290); aspartyl-tRNA(Asn)/glutamyl-tRNA(Gln) amidotransferase subunit C: gatC (FPJ27_36300).
  L-Glutamine => Glutaminyl-tRNA. ATP + L-Glutamine + tRNA(Gln) <=> AMP + Diphosphate + Glutaminyl-tRNA (R03652, EC 6.1.1.18). Catalysed by glutaminyl-tRNA synthetase: FPJ27_26820.
  Glutaminyl-tRNA => L-Glutamyl-tRNA(Gln). Glutaminyl-tRNA + L-Glutamate + Orthophosphate + ADP <=> L-Glutamyl-tRNA(Gln) + L-Glutamine + ATP + H2O (R03905, EC 6.3.5.7). Catalysed by aspartyl-tRNA(Asn)/glutamyl-tRNA(Gln) amidotransferase subunit B: gatB; aspartyl-tRNA(Asn)/glutamyl-tRNA(Gln) amidotransferase subunit C: gatC.
  Glycine => Glycyl-tRNA(Gly). ATP + Glycine + tRNA(Gly) <=> AMP + Diphosphate + Glycyl-tRNA(Gly) (R03654, EC 6.1.1.14). Catalysed by glycyl-tRNA synthetase alpha chain: glyQ (FPJ27_34030).
  L-Histidine => L-Histidyl-tRNA(His). ATP + L-Histidine + tRNA(His) <=> AMP + Diphosphate + L-Histidyl-tRNA(His) (R03655, EC 6.1.1.21). Catalysed by histidyl-tRNA synthetase: hisS (FPJ27_29265).
  L-Isoleucine => L-Isoleucyl-tRNA(Ile). ATP + L-Isoleucine + tRNA(Ile) <=> AMP + Diphosphate + L-Isoleucyl-tRNA(Ile) (R03656, EC 6.1.1.5). Catalysed by isoleucyl-tRNA synthetase: ileS (FPJ27_33065).
  L-Lysine => L-Lysyl-tRNA. ATP + L-Lysine + tRNA(Lys) <=> AMP + Diphosphate + L-Lysyl-tRNA (R03658, EC 6.1.1.6). Catalysed by lysyl-tRNA synthetase, class II: lysS (FPJ27_30865).
  L-Phenylalanine => L-Phenylalanyl-tRNA(Phe). ATP + L-Phenylalanine + tRNA(Phe) <=> AMP + Diphosphate + L-Phenylalanyl-tRNA(Phe) (R03660, EC 6.1.1.20). Catalysed by phenylalanyl-tRNA synthetase alpha chain: pheS (FPJ27_27210).
  L-Serine => L-Seryl-tRNA(Ser). ATP + L-Serine + tRNA(Ser) <=> AMP + Diphosphate + L-Seryl-tRNA(Ser) (R03662, EC 6.1.1.11). Catalysed by seryl-tRNA synthetase: serS (FPJ27_24325).
  L-Threonine => L-Threonyl-tRNA(Thr). ATP + L-Threonine + tRNA(Thr) <=> AMP + Diphosphate + L-Threonyl-tRNA(Thr) (R03663, EC 6.1.1.3). Catalysed by threonyl-tRNA synthetase: thrS (FPJ27_27190).
  L-Aspartate => L-Aspartyl-tRNA(Asp). tRNA(Asp) + L-Aspartate + ATP <=> L-Aspartyl-tRNA(Asp) + Diphosphate + AMP (R05577, EC 6.1.1.12). Catalysed by aspartyl-tRNA synthetase: aspS (FPJ27_34175).
  L-Serine => L-Seryl-tRNA(Sec). ATP + L-Serine + tRNA(Sec) <=> AMP + Diphosphate + L-Seryl-tRNA(Sec) (R08218, EC 6.1.1.11). Catalysed by seryl-tRNA synthetase: serS.

Other genes on the map:
  FPJ27_27680: tRNA-Met [K14230]
